One subsystem of F3R08 (sirno/niche_expansion_data), a genome-scale metabolic model of an organism or community that the file does not name: 14 reactions and 22 genes.
The model file names no subsystems; reactions are grouped by the subsystem or pathway that their identifiers have in BiGG, VMH, KEGG or MetaCyc, so a group may be only a fragment of its pathway.

- Coenzyme A + S Succinyldihydrolipoamide => Succinyl-CoA + Dihydrolipoamide in the cytosol. Oxoglutarate dehydrogenase (dihydrolipoamide S-succinyltransferase) (EC 2.3.1.61), encoded by SEED_fig_6666666_304738_peg_3761.
- ATP + Coenzyme A + Succinate <=> ADP + Phosphate + Succinyl-CoA in the cytosol. Succinyl-CoA synthetase (ADP-forming) (EC 6.2.1.5), encoded by SEED_fig_6666666_304738_peg_3758 and SEED_fig_6666666_304738_peg_3759.
- Flavin adenine dinucleotide reduced + Fumarate => Flavin adenine dinucleotide oxidized + Succinate in the cytosol. FRD (EC 1.3.5.1), encoded by SEED_fig_6666666_304738_peg_2001.
- Fumarate + H2O <=> L-Malate in the cytosol. Fumarase (EC 4.2.1.2), encoded by SEED_fig_6666666_304738_peg_1827 or SEED_fig_6666666_304738_peg_2877.
- L-Malate + Nicotinamide adenine dinucleotide <=> H+ + Nicotinamide adenine dinucleotide - reduced + Oxaloacetate in the cytosol. Malate dehydrogenase (EC 1.1.1.37), encoded by SEED_fig_6666666_304738_peg_2209.
- Acetyl-CoA + H2O + Oxaloacetate => Citrate + Coenzyme A + H+ in the cytosol. Citrate synthase (EC 2.3.3.3), encoded by SEED_fig_6666666_304738_peg_3767.
- Citrate <=> Isocitrate in the cytosol. Aconitase (EC 4.2.1.3), encoded by SEED_fig_6666666_304738_peg_1310 or SEED_fig_6666666_304738_peg_1530 or SEED_fig_6666666_304738_peg_172.
- Cis-Aconitate + H2O <=> Isocitrate in the cytosol. Aconitase (half-reaction B, Isocitrate hydro-lyase) (EC 4.2.1.3), encoded by SEED_fig_6666666_304738_peg_1530 or SEED_fig_6666666_304738_peg_172.
- Isocitrate + Nicotinamide adenine dinucleotide phosphate <=> 2-Oxoglutarate + CO2 + Nicotinamide adenine dinucleotide phosphate - reduced in the cytosol. Isocitrate dehydrogenase (NADP) (EC 1.1.1.42), encoded by SEED_fig_6666666_304738_peg_1224.
- 2-Oxoglutarate + Coenzyme A + Nicotinamide adenine dinucleotide => CO2 + Nicotinamide adenine dinucleotide - reduced + Succinyl-CoA in the cytosol. 2-Oxogluterate dehydrogenase (EC 2.3.1.61), encoded by SEED_fig_6666666_304738_peg_1179 or SEED_fig_6666666_304738_peg_3761 or (SEED_fig_6666666_304738_peg_1179 and SEED_fig_6666666_304738_peg_3761) or (SEED_fig_6666666_304738_peg_3761 and SEED_fig_6666666_304738_peg_765) or (SEED_fig_6666666_304738_peg_3760 and SEED_fig_6666666_304738_peg_3761 and SEED_fig_6666666_304738_peg_3762).
- Citrate <=> Cis-Aconitate + H2O in the cytosol. Aconitase (half-reaction A, Citrate hydro-lyase) (EC 4.2.1.3), encoded by SEED_fig_6666666_304738_peg_1530 or SEED_fig_6666666_304738_peg_172.
- L-Malate + Ubiquinone-8 => Oxaloacetate + Ubiquinol-8 in the cytosol. Malate dehydrogenase (ubiquinone 8 as acceptor), encoded by SEED_fig_6666666_304738_peg_1836.
- L-Malate + Menaquinone 8 => Menaquinol 8 + Oxaloacetate in the cytosol. Malate dehydrogenase (menaquinone 8 as acceptor), encoded by SEED_fig_6666666_304738_peg_1836 or SEED_fig_6666666_304738_peg_775.
- Flavin adenine dinucleotide reduced + Fumarate => Flavin adenine dinucleotide oxidized + Succinate in the cytosol. Succinate dehydrogenase (EC 1.3.5.1), encoded by SEED_fig_6666666_304738_peg_3763 and SEED_fig_6666666_304738_peg_3764 and SEED_fig_6666666_304738_peg_3765 and SEED_fig_6666666_304738_peg_3766.

Subsystem: Citric Acid Cycle